Phenylalanine, tyrosine and tryptophan biosynthesis - Campylobacter jejuni subsp. jejuni S3
KEGG pathway cjs00400
Organism: Campylobacter jejuni subsp. jejuni S3 (Prokaryotes > Bacteria > Campylobacterota > Campylobacter)
Derived from the reference map by orthology, which does not show that the pathway is active here.
Class: Metabolism > Amino acid metabolism

## Shikimate pathway, phosphoenolpyruvate + erythrose-4P => chorismate (module M00022, complete in this genome)
(1) Phosphoenolpyruvate + D-Erythrose 4-phosphate => 2-Dehydro-3-deoxy-D-arabino-heptonate 7-phosphate. Phosphoenolpyruvate + D-Erythrose 4-phosphate + H2O <=> 2-Dehydro-3-deoxy-D-arabino-heptonate 7-phosphate + Orthophosphate (R01826, EC 2.5.1.54). Catalysed by 3-deoxy-7-phosphoheptulonate synthase: CJS3_0767.
(2) 2-Dehydro-3-deoxy-D-arabino-heptonate 7-phosphate => 3-Dehydroquinate. 2-Dehydro-3-deoxy-D-arabino-heptonate 7-phosphate <=> 3-Dehydroquinate + Orthophosphate (R03083, EC 4.2.3.4). Catalysed by 3-dehydroquinate synthase: aroB (CJS3_1057).
(3) 3-Dehydroquinate <=> 3-Dehydroshikimate. 3-Dehydroquinate <=> 3-Dehydroshikimate + H2O (R03084, EC 4.2.1.10). Catalysed by 3-dehydroquinate dehydratase II: aroQ (CJS3_0066).
(4) 3-Dehydroshikimate <=> Shikimate. Shikimate + NADP+ <=> 3-Dehydroshikimate + NADPH + H+ (R02413, EC 1.1.1.25). Catalysed by shikimate dehydrogenase: aroE (CJS3_0395).
(5) Shikimate => Shikimate 3-phosphate. ATP + Shikimate <=> ADP + Shikimate 3-phosphate (R02412, EC 2.7.1.71). Catalysed by shikimate kinase: aroK (CJS3_0377).
(6) Shikimate 3-phosphate <=> 5-O-(1-Carboxyvinyl)-3-phosphoshikimate. Phosphoenolpyruvate + Shikimate 3-phosphate <=> Orthophosphate + 5-O-(1-Carboxyvinyl)-3-phosphoshikimate (R03460, EC 2.5.1.19). Catalysed by 3-phosphoshikimate 1-carboxyvinyltransferase: aroF (CJS3_0936).
(7) 5-O-(1-Carboxyvinyl)-3-phosphoshikimate => Chorismate. 5-O-(1-Carboxyvinyl)-3-phosphoshikimate <=> Chorismate + Orthophosphate (R01714, EC 4.2.3.5). Catalysed by chorismate synthase: aroC (CJS3_1716).

## Tryptophan biosynthesis, chorismate => tryptophan (module M00023, complete in this genome)
(1) Chorismate => Anthranilate. Chorismate + Ammonia <=> Anthranilate + Pyruvate + H2O (R00985, EC 4.1.3.27). Catalysed by anthranilate synthase component I: CJS3_0336; anthranilate synthase/phosphoribosyltransferase: CJS3_0337. Alternatively: Chorismate + L-Glutamine <=> Anthranilate + Pyruvate + L-Glutamate (R00986, EC 4.1.3.27). Catalysed by anthranilate synthase component I: CJS3_0336; anthranilate synthase/phosphoribosyltransferase: CJS3_0337.
(2) Anthranilate <=> N-(5-Phospho-D-ribosyl)anthranilate. N-(5-Phospho-D-ribosyl)anthranilate + Diphosphate <=> Anthranilate + 5-Phospho-alpha-D-ribose 1-diphosphate (R01073, EC 2.4.2.18). Catalysed by anthranilate synthase/phosphoribosyltransferase: CJS3_0337.
(3) N-(5-Phospho-D-ribosyl)anthranilate <=> 1-(2-Carboxyphenylamino)-1-deoxy-D-ribulose 5-phosphate (R03509, EC 5.3.1.24). Catalysed by phosphoribosylanthranilate isomerase: CJS3_0338.
(4) 1-(2-Carboxyphenylamino)-1-deoxy-D-ribulose 5-phosphate <=> Indoleglycerol phosphate. 1-(2-Carboxyphenylamino)-1-deoxy-D-ribulose 5-phosphate <=> Indoleglycerol phosphate + CO2 + H2O (R03508, EC 4.1.1.48). Catalysed by indole-3-glycerol phosphate synthase: trpC (CJS3_0489).
(5) Indoleglycerol phosphate <=> L-Tryptophan. L-Serine + Indoleglycerol phosphate <=> L-Tryptophan + D-Glyceraldehyde 3-phosphate + H2O (R02722, EC 4.2.1.20). Catalysed by tryptophan synthase alpha chain: CJS3_0340; tryptophan synthase beta chain: CJS3_0339.

## Tyrosine biosynthesis, chorismate => HPP => tyrosine (module M00025, partly present)
(1) Chorismate <=> Prephenate (R01715, EC 5.4.99.5). Catalysed by chorismate mutase / prephenate dehydratase: pheA (CJS3_0302).
(2) Prephenate <=> 3-(4-Hydroxyphenyl)pyruvate. Prephenate + NAD+ <=> 3-(4-Hydroxyphenyl)pyruvate + CO2 + NADH + H+ (R01728, EC 1.3.1.12). Catalysed by prephenate dehydrogenase: tyrA (CJS3_0129).
(3) 3-(4-Hydroxyphenyl)pyruvate <=> L-Tyrosine. L-Tyrosine + 2-Oxoglutarate <=> 3-(4-Hydroxyphenyl)pyruvate + L-Glutamate (R00734, EC 2.6.1.1, 2.6.1.9). Catalysed by aspartate aminotransferase: aspC (CJS3_0810); histidinol-phosphate aminotransferase: hisC (CJS3_0303).

## Further reactions
* Prephenate => Phenylpyruvate. Prephenate <=> Phenylpyruvate + H2O + CO2 (R01373, EC 4.2.1.51). Catalysed by chorismate mutase / prephenate dehydratase: pheA.
* Phenylpyruvate <=> L-Phenylalanine. L-Phenylalanine + 2-Oxoglutarate <=> Phenylpyruvate + L-Glutamate (R00694, EC 2.6.1.1, 2.6.1.9). Catalysed by aspartate aminotransferase: aspC; histidinol-phosphate aminotransferase: hisC.
* L-Arogenate => L-Phenylalanine. L-Arogenate <=> L-Phenylalanine + H2O + CO2 (R00691, EC 4.2.1.51). Catalysed by chorismate mutase / prephenate dehydratase: pheA.
* Indoleglycerol phosphate <=> Indole. Indoleglycerol phosphate <=> Indole + D-Glyceraldehyde 3-phosphate (R02340, EC 4.2.1.20). Catalysed by tryptophan synthase alpha chain: CJS3_0340; tryptophan synthase beta chain: CJS3_0339.
* Indole => L-Tryptophan. L-Serine + Indole <=> L-Tryptophan + H2O (R00674, EC 4.2.1.20). Catalysed by tryptophan synthase alpha chain: CJS3_0340; tryptophan synthase beta chain: CJS3_0339.

## Modules complete in this genome
* Shikimate pathway, phosphoenolpyruvate + erythrose-4P => chorismate (M00022)
* Tryptophan biosynthesis, chorismate => tryptophan (M00023)
